Path2Models BMID000000142277: genome-scale metabolic model of Lactococcus lactis subsp. cremoris UC509.9
Generated automatically from KEGG and MetaCyc with the SuBliMinaL Toolbox for the Path2Models project (PMID 24180668). The file also holds 728 placeholder transport steps without genes, one for each metabolite, which are not listed.

The model has 700 reactions, 1399 metabolites and 418 genes. Metabolites by compartment: intracellular 684, extracellular 682, biomass 33.
The model assigns no subsystems; reactions are grouped by the KEGG pathway of their KEGG reaction, so a group may be only a fragment of its pathway. Arrows are two-way because the pipeline did not curate directions.

Subsystems (reactions, genes):
- Purine metabolism: 77, 53
- Pyrimidine metabolism: 64, 46
- Fatty acid biosynthesis: 42, 12
- Glycolysis / Gluconeogenesis: 34, 36
- Amino sugar and nucleotide sugar metabolism: 31, 28
- Phenylalanine, tyrosine and tryptophan biosynthesis: 29, 19
- Arginine and proline metabolism: 28, 18
- Pyruvate metabolism: 25, 28
- Aminoacyl-tRNA biosynthesis: 24, 25
- Alanine, aspartate and glutamate metabolism: 23, 19
- One carbon pool by folate: 23, 11
- Cysteine and methionine metabolism: 23, 22
- Valine, leucine and isoleucine biosynthesis: 22, 9
- Pentose phosphate pathway: 21, 19
- Glycine, serine and threonine metabolism: 19, 21
- Glycerophospholipid metabolism: 18, 11
- Methane metabolism: 16, 25
- Fructose and mannose metabolism: 16, 14
- Citrate cycle (TCA cycle): 16, 12
- Carbon fixation pathways in prokaryotes: 16, 24
- Peptidoglycan biosynthesis: 16, 13
- Galactose metabolism: 15, 13
- Terpenoid backbone biosynthesis: 14, 14
- Lysine biosynthesis: 14, 12
- Pantothenate and CoA biosynthesis: 14, 13
- Folate biosynthesis: 14, 5
- Carbon fixation in photosynthetic organisms: 13, 12
- Reactions with no subsystem: 13, 20
- Ubiquinone and other terpenoid-quinone biosynthesis: 13, 9
- Starch and sucrose metabolism: 12, 12
- Valine, leucine and isoleucine degradation: 12, 8
- Thiamine metabolism: 11, 11
- Nicotinate and nicotinamide metabolism: 11, 7
- Butanoate metabolism: 10, 16
- Histidine metabolism: 10, 9
- Biotin metabolism: 10, 8
- Glycerolipid metabolism: 9, 10
- Riboflavin metabolism: 9, 5
- Glyoxylate and dicarboxylate metabolism: 8, 6
- Vitamin B6 metabolism: 8, 3
- Glutathione metabolism: 7, 7
- Nitrogen metabolism: 7, 6
- Selenocompound metabolism: 7, 7
- Pentose and glucuronate interconversions: 6, 6
- Propanoate metabolism: 6, 13
- Phenylalanine metabolism: 6, 3
- D-Glutamine and D-glutamate metabolism: 6, 6
- Streptomycin biosynthesis: 6, 6
- Biosynthesis of unsaturated fatty acids: 5, 6
- C5-Branched dibasic acid metabolism: 5, 6
- Inositol phosphate metabolism: 4, 2
- Benzoate degradation: 4, 5
- Tyrosine metabolism: 4, 3
- Taurine and hypotaurine metabolism: 4, 6
- Polyketide sugar unit biosynthesis: 4, 4
- Lipopolysaccharide biosynthesis: 4, 2
- Porphyrin and chlorophyll metabolism: 4, 3
- Fatty acid degradation: 3, 3
- Cyanoamino acid metabolism: 3, 4
- Sulfur metabolism: 3, 4
- Glucosinolate biosynthesis: 3, 2
- D-Alanine metabolism: 3, 4
- Synthesis and degradation of ketone bodies: 2, 2
- Tryptophan metabolism: 2, 2
- Novobiocin biosynthesis: 2, 2
- Isoquinoline alkaloid biosynthesis: 2, 1
- Tropane, piperidine and pyridine alkaloid biosynthesis: 2, 1
- Styrene degradation: 2, 1
- Dioxin degradation: 2, 2
- Xylene degradation: 2, 2
- Arachidonic acid metabolism: 2, 1
- Chloroalkane and chloroalkene degradation: 2, 2
- Naphthalene degradation: 2, 2
- Lipoic acid metabolism: 2, 1
- Retinol metabolism: 2, 1
- Fatty acid elongation: 1, 1
- Lysine degradation: 1, 1
- Biosynthesis of siderophore group nonribosomal peptides: 1, 1
- Benzoxazinoid biosynthesis: 1, 1
- Butirosin and neomycin biosynthesis: 1, 1
- Biosynthesis of vancomycin group antibiotics: 1, 1
- Tetracycline biosynthesis: 1, 4
- Aflatoxin biosynthesis: 1, 4
- Ascorbate and aldarate metabolism: 1, 2
- Zeatin biosynthesis: 1, 1
- Biosynthesis of ansamycins: 1, 1
- Phosphonate and phosphinate metabolism: 1, 1
- Aminobenzoate degradation: 1, 1

Biomass reaction BIOMASS_REACTION: glycine + L-tyrosine zwitterion + L-aspartate(1-) + L-lysinium(1+) + L-threonine zwitterion + L-isoleucine zwitterion + L-leucine zwitterion + L-valine zwitterion + L-argininium(1+) + L-asparagine zwitterion + glutamate(1-) + L-glutamine zwitterion + L-proline + L-histidine zwitterion + L-alanine zwitterion + L-serine + L-cysteine zwitterion + L-methionine zwitterion + L-phenylalanine + L-tryptophan zwitterion + AMP + GMP(3-) + CMP + UMP(2-) + dAMP + dGMP(2-) + dCMP(2-) + dTMP + glycogen + ATP => ADP + phosphate + biomass